A KEGG organism pathway
Organism: Neisseria zalophi (Prokaryotes > Bacteria > Betaproteobacteria > Neisseria)
Genes are placed on KEGG's reference pathway by orthology. The organism may not use every step.
Only part of this genome's gene assignments is listed here.

Reactions:
Sulfite => Hydrogen sulfide. Hydrogen sulfide + 3 NADP+ + 3 H2O <=> Sulfite + 3 NADPH + 3 H+ (R00858, EC 1.8.1.2). Catalysed by sulfite reductase (NADPH) flavoprotein alpha-component: D0T92_04365; sulfite reductase (NADPH) hemoprotein beta-component: cysI (D0T92_04350).
Thiosulfate => Tetrathionate. 2 Thiosulfate + 2 Ferricytochrome c <=> Tetrathionate + 2 Ferrocytochrome c (R00029, EC 1.8.2.2). Catalysed by thiosulfate dehydrogenase: D0T92_01500.
Hydrogen sulfide => L-Cysteine. O-Acetyl-L-serine + Hydrogen sulfide <=> L-Cysteine + Acetate (R00897, EC 2.5.1.47). Catalysed by cysteine synthase: cysK (D0T92_06510).

Name of this pathway: Sulfur cycle - Neisseria zalophi
KEGG pathway nzl01320
Class: Pathway map

Modules complete in this genome:
Cysteine biosynthesis, serine => cysteine (M00021)
